Leptolyngbya_sp.O-77 (paromita98/RECONSTRUCTION-OF-GENOME-SCALE-METABOLIC-MODEL): phospholipid remodeling (phosphatidate, yeast)
Organism: an organism or community that the file does not name
17 reactions and 1 gene.

reaction | equation | compartment | EC | gene rule | PMID
Acyl-CoA:2-acyl-sn-glycerol-3-phosphate O-acyltransferase | Acyl-CoA + 2-Acyl-sn-glycerol 3-phosphate => H+ + CoA + 1,2-diacyl-sn-glycerol 3-phosphate | cytosol | 2.3.1.51 | NZ_AP017367_1_2674524_2673886 | -
1-tetradecanoyl-sn-glycerol 3-phosphate O-acyltransferase (n-C12:0) | H+ + Dodecanoyl-ACP + 1-dodecanoyl-sn-glycerol 3-phosphate => ACP + 1,2-didodecanoyl-sn-glycerol 3-phosphate | cytosol | 2.3.1.51 | NZ_AP017367_1_2674524_2673886 | -
1-tetradecanoyl-sn-glycerol 3-phosphate O-acyltransferase (n-C14:0) | H+ + Myristoyl-ACP + 1-tetradecanoyl-sn-glycerol 3-phosphate <=> ACP + 1,2-ditetradecanoyl-sn-glycerol 3-phosphate | cytosol | 2.3.1.51 | NZ_AP017367_1_2674524_2673886 | -
1-tetradec-7-enoyl-sn-glycerol 3-phosphate O-acyltransferase (n-C14:1) | Tetradecenoyl-ACP + 1-tetradec-7-enoyl-sn-glycerol 3-phosphate => ACP + 1,2-ditetradec-7-enoyl-sn-glycerol 3-phosphate | cytosol | 2.3.1.51 | NZ_AP017367_1_2674524_2673886 | -
1-hexadecanoyl-sn-glycerol 3-phosphate O-acyltransferase (n-C16:0) | Palmitoyl-ACP + 1-hexadecanoyl-sn-glycerol 3-phosphate => ACP + 1,2-dihexadecanoyl-sn-glycerol 3-phosphate | cytosol | 2.3.1.51 | NZ_AP017367_1_2674524_2673886 | -
1-hexadec-7-enoyl-sn-glycerol 3-phosphate O-acyltransferase (n-C16:1) | Hexadecenoyl-ACP + 1-hexadec-9-enoyl-sn-glycerol 3-phosphate => ACP + 1,2-dihexadec-9-enoyl-sn-glycerol 3-phosphate | cytosol | 2.3.1.51 | NZ_AP017367_1_2674524_2673886 | -
1-octadecanoyl-sn-glycerol 3-phosphate O-acyltransferase (n-C18:0) | H+ + Octadecanoyl-ACP + 1-octadecanoyl-sn-glycerol 3-phosphate => ACP + 1,2-dioctadecanoyl-sn-glycerol 3-phosphate | cytosol | 2.3.1.51 | NZ_AP017367_1_2674524_2673886 | -
1-octadec-7-enoyl-sn-glycerol 3-phosphate O-acyltransferase (n-C18:1) | Octadecenoyl-ACP + 1-octadec-11-enoyl-sn-glycerol 3-phosphate => ACP + 1,2-dioctadec-11-enoyl-sn-glycerol 3-phosphate | cytosol | 2.3.1.51 | NZ_AP017367_1_2674524_2673886 | -
palmitoyl-1-acylglycerol-3-phosphate O-acyltransferase | Palmitoyl-CoA + 1-hexadecanoyl-sn-glycerol 3-phosphate => CoA + 1,2-dihexadecanoyl-sn-glycerol 3-phosphate | cytosol | 2.3.1.51 | NZ_AP017367_1_2674524_2673886 | -
myristoyl-1-acylglycerol-3-phosphate O-acyltransferase | H+ + Myristoyl-CoA + 1-tetradecanoyl-sn-glycerol 3-phosphate => CoA + 1,2-ditetradecanoyl-sn-glycerol 3-phosphate | cytosol | 2.3.1.51 | NZ_AP017367_1_2674524_2673886 | -
stearoyl-1-acylglycerol-3-phosphate O-acyltransferase | H+ + strcoa + 1-octadecanoyl-sn-glycerol 3-phosphate => CoA + 1,2-dioctadecanoyl-sn-glycerol 3-phosphate | cytosol | 2.3.1.51 | NZ_AP017367_1_2674524_2673886 | -
isoheptadecanoyl-1-acylglycerol-3-phosphate O-acyltransferase | fa11coa + 1-isoheptadecanoyl-sn-glycerol 3-phosphate => H+ + CoA + 1,2-diisoheptadecanoyl-sn-glycerol 3-phosphate | cytosol | 2.3.1.51 | NZ_AP017367_1_2674524_2673886 | -
anteisoheptadecanoyl-1-acylglycerol-3-phosphate O-acyltransferase | fa12coa + 1-anteisoheptadecanoyl-sn-glycerol 3-phosphate => H+ + CoA + 1,2-dianteisoheptadecanoyl-sn-glycerol 3-phosphate | cytosol | 2.3.1.51 | NZ_AP017367_1_2674524_2673886 | -
isotetradecanoyl-1-acylglycerol-3-phosphate O-acyltransferase | fa1coa + 1-isotetradecanoyl-sn-glycerol 3-phosphate => H+ + CoA + 1,2-diisotetradecanoyl-sn-glycerol 3-phosphate | cytosol | 2.3.1.51 | NZ_AP017367_1_2674524_2673886 | -
isopentadecanoyl-1-acylglycerol-3-phosphate O-acyltransferase | fa3coa + 1-isopentadecanoyl-sn-glycerol 3-phosphate => H+ + CoA + 1,2-diisopentadecanoyl-sn-glycerol 3-phosphate | cytosol | 2.3.1.51 | NZ_AP017367_1_2674524_2673886 | -
anteisopentadecanoyl-1-acylglycerol-3-phosphate O-acyltransferase | fa4coa + 1-anteisopentadecanoyl-sn-glycerol 3-phosphate => H+ + CoA + 1,2-dianteisopentadecanoyl-sn-glycerol 3-phosphate | cytosol | 2.3.1.51 | NZ_AP017367_1_2674524_2673886 | -
isohexadecanoyl-1-acylglycerol-3-phosphate O-acyltransferase | fa6coa + 1-isohexadecanoyl-sn-glycerol 3-phosphate => H+ + CoA + 1,2-diisohexadecanoyl-sn-glycerol 3-phosphate | cytosol | 2.3.1.51 | NZ_AP017367_1_2674524_2673886 | -